Androgen and estrogen synthesis and metabolism in an organism or community that the file does not name
Subsystem of RECON4_modified (SysBioChalmers/EnzymeConstrained_humanModels), a genome-scale metabolic model of an organism or community that the file does not name. It holds 7 reactions and 3 genes.

1. 3Beta-Hydroxy-Delta5-Steroid Dehydrogenase (RE3111M), EC 1.1.1.145
   H+ + NAD+ + androstenediol <=> NADH + 5-alpha-dihydrotestosterone  (mitochondria)
   Genes: HSD3B1 or HSD3B2
   Evidence: PMID 10487690, 11134149

2. Steryl-Sulfatase (RE3218C), EC 3.1.6.2
   5-alpha-dihydrotestosterone + H+ + sulfate <=> 5alpha-dihydrotestosterone-sulfate + H2O  (cytosol)
   Genes: STS
   Evidence: PMID 11886493

3. Steryl-Sulfatase (RE3218L), EC 3.1.6.2
   H+ + sulfate + 5-alpha-dihydrotestosterone <=> H2O + 5alpha-dihydrotestosterone-sulfate  (lysosome)
   Genes: STS
   Evidence: PMID 11886493

4. Steryl-Sulfatase (RE3218R), EC 3.1.6.2
   5-alpha-dihydrotestosterone + H+ + sulfate <=> H2O + 5alpha-dihydrotestosterone-sulfate  (endoplasmic reticulum)
   Genes: STS
   Evidence: PMID 11886493

5. Steryl-Sulfatase (RE3220C), EC 3.1.6.2
   androsterone + H+ + sulfate <=> androsterone sulfate + H2O  (cytosol)
   Genes: STS
   Evidence: PMID 2969800

6. Steryl-Sulfatase (RE3220L), EC 3.1.6.2
   H+ + sulfate + androsterone <=> H2O + androsterone sulfate  (lysosome)
   Genes: STS
   Evidence: PMID 2969800

7. Steryl-Sulfatase (RE3220R), EC 3.1.6.2
   androsterone + H+ + sulfate <=> H2O + androsterone sulfate  (endoplasmic reticulum)
   Genes: STS
   Evidence: PMID 2969800

Genes: HSD3B1, HSD3B2, STS